Ascorbate and aldarate metabolism in Escherichia coli KTE140
Subsystem of AGORA2 Escherichia coli KTE140, a genome-scale metabolic model of Escherichia coli KTE140, version 2.01. It holds 8 reactions and 14 genes.

1. 2-Dehydro-3-deoxy-L-arabinonate hydro-lyase, EC 4.2.1.43
   2-Dehydro-3-deoxy-L-pentonate => 2,5-Dioxopentanoate + Water  (cytosol)
   Genes: WP_000048190.1 or A1YQ_RS10515

2. L-ascorbate 6-phosphate lactonase, EC 3.1.1.-
   L-ascorbate-6-phosphate + Water => 3-keto-L-gulonate-6-phosphate + proton  (cytosol)
   Genes: A1YQ_RS22290

3. galactarate dehydratase, EC 4.2.1.42
   D-Galactarate => 5-Dehydro-4-deoxy-D-glucarate + Water  (cytosol)
   Genes: (A1YQ_RS15435 or WP_001544450.1 or A1YQ_RS15440 or A1YQ_RS04480) or (WP_001226594.1 or A1YQ_RS01005)

4. 5-dehydro-4-deoxyglucarate aldolase, EC 4.1.2.20
   5-Dehydro-4-deoxy-D-glucarate => 2-Hydroxy-3-oxopropanoate + Pyruvate  (cytosol)
   Genes: A1YQ_RS04490

5. 2-dehydro-3-deoxyglucarate aldolase (EC 4.1.2.20)
   2-Hydroxy-3-oxopropanoate + Pyruvate <=> 2-Dehydro-3-deoxy-D-glucarate  (cytosol)
   Genes: A1YQ_RS04490

6. glucarate dehydratase, EC 4.2.1.40
   D-glucarate(2-) => 5-Dehydro-4-deoxy-D-glucarate + Water  (cytosol)
   Genes: A1YQ_RS06095 or WP_001544901.1 or WP_000098219.1

7. D-glucarate hydro-lyase, EC 4.2.1.40
   D-glucarate(2-) => 2-Dehydro-3-deoxy-D-glucarate + Water  (cytosol)
   Genes: WP_000098219.1 or A1YQ_RS06095 or WP_001544901.1

8. L-Gulono-1,4-lactone lactonohydrolase
   L-gulono-1,4-lactone + Water <=> L-gulonate + proton  (cytosol)
   Genes: WP_000635534.1